One subsystem of Roseibacterium-elongatum (paromita98/RECONSTRUCTION-OF-GENOME-SCALE-METABOLIC-MODEL), a genome-scale metabolic model of Roseicyclus elongatus: 3 reactions.

1. ATP:D-glucose 6-phosphotransferase, EC 2.7.1.1, 2.7.1.2
   D-Glucose + ATP => H+ + ADP + D-glucose-6-phosphate  (cytosol)
   KEGG R00299; MetaNetX MNXR100612

2. ATP:beta-D-glucose 6-phosphotransferase, EC 2.7.1.1, 2.7.1.2
   beta-D-Glucose + ATP => H+ + ADP + beta-D-Glucose 6-phosphate  (cytosol)
   KEGG R01600; MetaNetX MNXR107081

3. ATP:alpha-D-glucose 6-phosphotransferase, EC 2.7.1.1, 2.7.1.2
   ATP + ALPHA-D-GLUCOSE => H+ + ADP + 6-O-phosphonato-alpha-D-glucopyranose  (cytosol)

Subsystem: trehalose degradation IV